One subsystem of AGORA2 Escherichia coli MP021017 3, a genome-scale metabolic model of Escherichia coli MP021017 3, version 2.01: 16 reactions and 19 genes.

reaction | equation | compartment | EC | gene rule | PMID
3,4-Dihydroxy-2-butanone-4-phosphate synthase | D-ribulose 5-phosphate(2-) -> 3,4-dihydroxy-2-butanone 4-phosphate + Formate + H+ | cytosol | 4.1.99.12 | 1116059.3.3649_6.peg | -
riboflavin synthase | 4-(1-D-Ribitylamino)-5-aminouracil + 3,4-dihydroxy-2-butanone 4-phosphate -> 6,7-Dimethyl-8-(1-D-ribityl)lumazine + 2 H2O + phosphate | cytosol | 2.5.1.9 | 1116059.3.606_8.peg | -
riboflavin synthase | 2 6,7-Dimethyl-8-(1-D-ribityl)lumazine -> 4-(1-D-Ribitylamino)-5-aminouracil + Riboflavin | cytosol | 2.5.1.9 | 1116059.3.1979_10.peg | -
CTP:riboflavin 5-phosphotransferase | CTP + Riboflavin <-> CDP + FMN + H+ | cytosol | - | WP_001300387.1 | -
Acid Phosphatase (FMN) | FMN + H2O -> phosphate + Riboflavin | cytosol | 3.1.3.2 | WP_000985541.1 | -
Riboflavin Kinase | ATP + Riboflavin -> ADP + FMN + H+ | cytosol | 2.7.1.26 | 1116059.3.261_19_17.peg | -
FMN Adenylyltransferase | ATP + FMN + H+ -> FAD + Diphosphate | cytosol | 2.7.7.2 | 1116059.3.261_19_17.peg | -
FMN reductase | FMN + H+ + NADH -> Reduced FMN + NAD+ | cytosol | 1.5.1.29 | ECMP0210173_RS05855 or WP_001028095.1 | -
diaminohydroxyphosphoribosylaminopryrimidine deaminase (25drapp) | 2,5-Diamino-6-(ribosylamino)-4-(3H)-pyrimidinone 5-phosphate + H2O + H+ -> 5-Amino-6-(5-phosphoribosylamino)uracil + Ammonium | cytosol | 3.5.4.26 | 1116059.3.605_2_5.peg | -
5-amino-6-(5-phosphoribosylamino)uracil reductase | 5-Amino-6-(5-phosphoribosylamino)uracil + H+ + NADPH -> 5-Amino-6-(5-phosphoribitylamino)uracil + NADP+ | cytosol | 1.1.1.193 | 1116059.3.605_2_5.peg | -
pyrimidine phosphatase | 5-Amino-6-(5-phosphoribitylamino)uracil + H2O -> 4-(1-D-Ribitylamino)-5-aminouracil + phosphate | cytosol | 3.1.3.- | WP_001301338.1 | -
Ferroxidase | 4 Fe2+ + 4 H+ + O2 -> 4 Fe3+ + 2 H2O | cytosol | 1.16.3.1 | ECMP0210173_RS05205 | -
GTP cyclohydrolase II | GTP + 3 H2O -> 2,5-Diamino-6-hydroxy-4-(5-phosphoribosylamino)-pyrimidine + Formate + 2 H+ + Diphosphate | cytosol | 3.5.4.25 | 1116059.3.1540.peg | -
diaminohydroxyphosphoribosylaminopyrimidine deaminase | 2,5-Diamino-6-hydroxy-4-(5-phosphoribosylamino)-pyrimidine + H2O + H+ -> 5-Amino-6-(5-phosphoribosylamino)uracil + Ammonium | cytosol | 3.5.4.26 | (ECMP0210173_RS03105 and ECMP0210173_RS03105) or (ECMP0210173_RS17495 or WP_001495355.1) | -
GTP diphosphokinase | ATP + GTP -> AMP + Guanosine 3-diphosphate 5-triphosphate + H+ | cytosol | 2.7.6.5 | ECMP0210173_RS16920 or ECMP0210173_RS21680 | -
5-Nucleotidase (dTMP) | H2O + NMN -> phosphate + N-Ribosylnicotinamide | cytosol | 3.1.3.35, 3.1.3.5, 3.1.3.89 | ECMP0210173_RS03440 or ECMP0210173_RS23955 | -

Genes: WP_000985541.1, 1116059.3.605_2_5.peg, 1116059.3.3649_6.peg, ECMP0210173_RS03105, ECMP0210173_RS17495, WP_001495355.1, ECMP0210173_RS05205, 1116059.3.261_19_17.peg, ECMP0210173_RS05855, WP_001028095.1, 1116059.3.1540.peg, ECMP0210173_RS16920, ECMP0210173_RS21680, ECMP0210173_RS03440, ECMP0210173_RS23955, WP_001301338.1, WP_001300387.1, 1116059.3.606_8.peg, 1116059.3.1979_10.peg

Subsystem: Vitamin B2 metabolism